superoxide radicals degradation in Nostoc punctiforme
Subsystem of Nostoc-punctiforme (paromita98/RECONSTRUCTION-OF-GENOME-SCALE-METABOLIC-MODEL), a genome-scale metabolic model of Nostoc punctiforme. It holds 4 reactions and 5 genes.

- 2 H2O2 => 2 H2O + O2 in the cytosol. hydrogen-peroxide:hydrogen-peroxide oxidoreductase (EC 1.11.1.6, 1.11.1.21), encoded by NC_010628_1_297058_297912 or NC_010628_1_6479478_6480926. KEGG R00009; MetaNetX MNXR96455.
- H2O2 + Methanol => 2 H2O + Formaldehyde in the cytosol. methanol:hydrogen-peroxide oxidoreductase (EC 1.11.1.6, 1.11.1.21), encoded by NC_010628_1_297058_297912 or NC_010628_1_6479478_6480926. KEGG R00602; MetaNetX MNXR103159.
- 4 O2 + 2 3-Hydroxyanthranilate => 2 H+ + 2 H2O2 + 2 O2- + Cinnavalininate in the cytosol. Hydorogen-peroxide:hydrogen-peroxide oxidoreductase (EC 1.11.1.6, 1.11.1.21), encoded by NC_010628_1_297058_297912 or NC_010628_1_6479478_6480926.
- 2 H+ + 2 O2- => H2O2 + O2 in the cytosol. Superoxide:superoxide oxidoreductase (EC 1.15.1.1), encoded by NC_010628_1_1973091_1973675 or NC_010628_1_6768264_6768860 or NC_010628_1_8015248_8014655.

Genes: NC_010628_1_297058_297912, NC_010628_1_6479478_6480926, NC_010628_1_1973091_1973675, NC_010628_1_6768264_6768860, NC_010628_1_8015248_8014655